One subsystem of filtered-Reactions.tbl (DriesClose/Validation-PaRMMoSaHN), a genome-scale metabolic model of an organism or community that the file does not name: 14 reactions and 1 gene.

- Glycerol-3-phosphate + CDP-diacylglycerol <=> CMP + Phosphatidylglycerophosphate in the cytosol. CDPdiacylglycerol:sn-glycerol-3-phosphate 3-phosphatidyltransferase (EC 2.7.8.5), encoded by MAHDIM_11365. KEGG R01801; MetaNetX MNXR107179.
- Glycerol-3-phosphate + CDP-1,2-didodecanoylglycerol => CMP + Phosphatidylglycerophosphate didodecanoyl in the cytosol. Phosphatidylglycerol synthase (n-C12:0) (EC 2.7.8.5), encoded by MAHDIM_11365.
- Glycerol-3-phosphate + CDP-1,2-ditetradecanoylglycerol => CMP + Phosphatidylglycerophosphate ditetradecanoyl in the cytosol. Phosphatidylglycerol synthase (n-C14:0) (EC 2.7.8.5), encoded by MAHDIM_11365.
- Glycerol-3-phosphate + CDP-1,2-ditetradec-7-enoylglycerol => CMP + Phosphatidylglycerophosphate ditetradec-7-enoyl in the cytosol. Phosphatidylglycerol synthase (n-C14:1) (EC 2.7.8.5), encoded by MAHDIM_11365.
- Glycerol-3-phosphate + CDP-1,2-dihexadecanoylglycerol => CMP + Phosphatidylglycerophosphate dihexadecanoyl in the cytosol. Phosphatidylglycerol synthase (n-C16:0) (EC 2.7.8.5), encoded by MAHDIM_11365.
- Glycerol-3-phosphate + CDP-1,2-dihexadec-9-enoylglycerol => CMP + Phosphatidylglycerophosphate dihexadec-9-enoyl in the cytosol. Phosphatidylglycerol synthase (n-C16:1) (EC 2.7.8.5), encoded by MAHDIM_11365.
- Glycerol-3-phosphate + CDP-1,2-dioctadecanoylglycerol => CMP + Phosphatidylglycerophosphate dioctadecanoyl in the cytosol. Phosphatidylglycerol synthase (n-C18:0) (EC 2.7.8.5), encoded by MAHDIM_11365.
- Glycerol-3-phosphate + CDP-1,2-dioctadec-11-enoylglycerol => CMP + Phosphatidylglycerophosphate dioctadec-11-enoyl in the cytosol. Phosphatidylglycerol synthase (n-C18:1) (EC 2.7.8.5), encoded by MAHDIM_11365.
- Glycerol-3-phosphate + CDP-1,2-diisoheptadecanoylglycerol <=> CMP + Diisoheptadecanoylphosphatidylglycerophosphate in the cytosol. isoheptadecanoyl-CDPdiacylglycerol:sn-glycerol-3-phosphate 3-phosphatidyltransferase (EC 2.7.8.5), encoded by MAHDIM_11365.
- Glycerol-3-phosphate + CDP-1,2-dianteisoheptadecanoylglycerol <=> CMP + Dianteisoheptadecanoylphosphatidylglycerophosphate in the cytosol. anteisoheptadecanoyl-CDPdiacylglycerol:sn-glycerol-3-phosphate 3-phosphatidyltransferase (EC 2.7.8.5), encoded by MAHDIM_11365.
- Glycerol-3-phosphate + CDP-1,2-diisotetradecanoylglycerol <=> CMP + Diisotetradecanoylphosphatidylglycerophosphate in the cytosol. isotetradecanoyl-CDPdiacylglycerol:sn-glycerol-3-phosphate 3-phosphatidyltransferase (EC 2.7.8.5), encoded by MAHDIM_11365.
- Glycerol-3-phosphate + CDP-1,2-diisopentadecanoylglycerol <=> CMP + Diisopentadecanoylphosphatidylglycerophosphate in the cytosol. isopentadecanoyl-CDPdiacylglycerol:sn-glycerol-3-phosphate 3-phosphatidyltransferase (EC 2.7.8.5), encoded by MAHDIM_11365.
- Glycerol-3-phosphate + CDP-1,2-dianteisopentadecanoylglycerol <=> CMP + Dianteisopentadecanoylphosphatidylglycerophosphate in the cytosol. anteisopentadecanoyl-CDPdiacylglycerol:sn-glycerol-3-phosphate 3-phosphatidyltransferase (EC 2.7.8.5), encoded by MAHDIM_11365.
- Glycerol-3-phosphate + CDP-1,2-diisohexadecanoylglycerol <=> CMP + Diisohexadecanoylphosphatidylglycerophosphate in the cytosol. isohexadecanoyl-CDPdiacylglycerol:sn-glycerol-3-phosphate 3-phosphatidyltransferase (EC 2.7.8.5), encoded by MAHDIM_11365.

Subsystem: cardiolipin biosynthesis I